A KEGG organism pathway
Organism: Pantoea phytostimulans (Prokaryotes > Bacteria > Enterobacteria > Pantoea)
Genes are placed on KEGG's reference pathway by orthology. The organism may not use every step.
Only part of this genome's gene assignments is listed here. (part 5 of 7)

## Further reactions
* 3-Hydroxypropionyl-CoA <=> Propenoyl-CoA. 3-Hydroxypropionyl-CoA <=> Propenoyl-CoA + H2O (R03045, EC 4.2.1.17). Catalysed by 3-hydroxyacyl-CoA dehydrogenase / enoyl-CoA hydratase / 3-hydroxybutyryl-CoA epimerase: fadJ; 3-hydroxyacyl-CoA dehydrogenase / enoyl-CoA hydratase / 3-hydroxybutyryl-CoA epimerase / enoyl-CoA isomerase: fadB.
* Malonyl-CoA + Acyl-carrier protein <=> Malonyl-[acyl-carrier protein]. Malonyl-CoA + Acyl-carrier protein <=> CoA + Malonyl-[acyl-carrier protein] (R01626, EC 2.3.1.39). Catalysed by [acyl-carrier-protein] S-malonyltransferase: fabD (ACF2G4_03325).
* Acetaldehyde <=> Acetyl-CoA. Acetaldehyde + CoA + NAD+ <=> Acetyl-CoA + NADH + H+ (R00228, EC 1.2.1.10). Catalysed by acetaldehyde dehydrogenase / alcohol dehydrogenase: adhE (ACF2G4_06075).
* 3-Oxo-OPC8-CoA <=> OPC6-CoA. OPC6-CoA + Acetyl-CoA <=> CoA + 3-Oxo-OPC8-CoA (R07891, EC 2.3.1.16). Catalysed by acetyl-CoA acyltransferase: fadI, fadA.
* 3-Oxo-OPC6-CoA <=> OPC4-CoA. OPC4-CoA + Acetyl-CoA <=> CoA + 3-Oxo-OPC6-CoA (R07895, EC 2.3.1.16). Catalysed by acetyl-CoA acyltransferase: fadI, fadA.
* 3-Oxo-OPC4-CoA <=> (+)-7-Isojasmonic acid CoA. (+)-7-Isojasmonic acid CoA + Acetyl-CoA <=> CoA + 3-Oxo-OPC4-CoA (R07899, EC 2.3.1.16). Catalysed by acetyl-CoA acyltransferase: fadI, fadA.
* D-Erythrose 4-phosphate + Glycerone phosphate <=> Sedoheptulose 1,7-bisphosphate. Sedoheptulose 1,7-bisphosphate <=> Glycerone phosphate + D-Erythrose 4-phosphate (R01829, EC 4.1.2.13). Catalysed by fructose-bisphosphate aldolase, class I: fbaB.
* Geranylgeranyl diphosphate <=> Prephytoene diphosphate. 2 Geranylgeranyl diphosphate <=> Diphosphate + Prephytoene diphosphate (R02065, EC 2.5.1.32). Catalysed by 15-cis-phytoene synthase: crtB (ACF2G4_19580).
* Prephytoene diphosphate <=> 15-cis-Phytoene. Prephytoene diphosphate <=> Diphosphate + 15-cis-Phytoene (R04218, EC 2.5.1.32). Catalysed by 15-cis-phytoene synthase: crtB.
* 5-Methylphenazine-1-carboxylate <=> Pyocyanine. 5-Methylphenazine-1-carboxylate + NADH + Oxygen <=> Pyocyanine + NAD+ + CO2 + H2O (R11346, EC 1.14.13.218). Catalysed by 5-methylphenazine-1-carboxylate 1-monooxygenase: ACF2G4_22950.
* 5-Aminopentanoate <=> 5-Oxopentanoate. 5-Aminopentanoate + 2-Oxoglutarate <=> 5-Oxopentanoate + L-Glutamate (R02274, EC 2.6.1.48). Catalysed by 4-aminobutyrate aminotransferase / (S)-3-amino-2-methylpropionate transaminase / 5-aminovalerate transaminase: gabT (ACF2G4_07450).
* Chorismate <=> Isochorismate (R01717, EC 5.4.4.2). Catalysed by isochorismate synthase: ACF2G4_16555.
* 1,4-Dihydroxy-2-naphthoyl-CoA <=> 1,4-Dihydroxy-2-naphthoate. 1,4-Dihydroxy-2-naphthoyl-CoA + H2O <=> 1,4-Dihydroxy-2-naphthoate + CoA (R07262, EC 3.1.2.28). Catalysed by 1,4-dihydroxy-2-naphthoyl-CoA hydrolase: ACF2G4_16535.
* (R)-2-Hydroxyglutarate <=> 2-Oxoglutarate (R13036, EC 1.1.-.-). Catalysed by (R)-2-hydroxyglutarate dehydrogenase: ACF2G4_04240.
* Hydroxypyruvate <=> D-Glycerate. D-Glycerate + NAD+ <=> Hydroxypyruvate + NADH + H+ (R01388, EC 1.1.1.81). Catalysed by glyoxylate/hydroxypyruvate/2-ketogluconate reductase: ghrB (ACF2G4_14635).
* Hydroxypyruvate <=> D-Glycerate. D-Glycerate + NADP+ <=> Hydroxypyruvate + NADPH + H+ (R01392, EC 1.1.1.79, 1.1.1.81). Catalysed by glyoxylate/hydroxypyruvate/2-ketogluconate reductase: ghrB.
* Uridine <=> alpha-D-Ribose 1-phosphate. Uridine + Orthophosphate <=> Uracil + alpha-D-Ribose 1-phosphate (R01876, EC 2.4.2.2, 2.4.2.3). Catalysed by uridine phosphorylase: udp (ACF2G4_15425); purine/pyrimidine-nucleoside phosphorylase: ppnP.
* Demethylmenaquinol <=> Menaquinol. Demethylmenaquinol + S-Adenosyl-L-methionine <=> Menaquinol + S-Adenosyl-L-homocysteine (R09736, EC 2.1.1.163). Catalysed by demethylmenaquinone methyltransferase / 2-methoxy-6-polyprenyl-1,4-benzoquinol methylase: ubiE.
* D-Xylulose <=> D-Xylulose 5-phosphate. ATP + D-Xylulose <=> ADP + D-Xylulose 5-phosphate (R01639, EC 2.7.1.17). Catalysed by xylulokinase: xylB (ACF2G4_14490), xylB (ACF2G4_22450).
* Cob(II)yrinate a,c diamide <=> Adenosyl cobyrinate a,c diamide. 2 ATP + 2 Cob(II)yrinate a,c diamide + [Reduced NADPH---hemoprotein reductase] <=> 2 Triphosphate + 2 Adenosyl cobyrinate a,c diamide + [Oxidized NADPH---hemoprotein reductase] (R12184, EC 2.5.1.17). Catalysed by cob(I)alamin adenosyltransferase: cobO (ACF2G4_05930).
* 5-Carboxy-2-pentenoyl-CoA <=> (3S)-3-Hydroxyadipyl-CoA. 5-Carboxy-2-pentenoyl-CoA + H2O <=> (3S)-3-Hydroxyadipyl-CoA (R06942, EC 4.2.1.17). Catalysed by 3-hydroxyacyl-CoA dehydrogenase / enoyl-CoA hydratase / 3-hydroxybutyryl-CoA epimerase: fadJ; 3-hydroxyacyl-CoA dehydrogenase / enoyl-CoA hydratase / 3-hydroxybutyryl-CoA epimerase / enoyl-CoA isomerase: fadB.
* (3S)-3-Hydroxyadipyl-CoA <=> 3-Oxoadipyl-CoA. (3S)-3-Hydroxyadipyl-CoA + NAD+ <=> 3-Oxoadipyl-CoA + NADH + H+ (R06941, EC 1.1.1.35). Catalysed by 3-hydroxyacyl-CoA dehydrogenase / enoyl-CoA hydratase / 3-hydroxybutyryl-CoA epimerase: fadJ; 3-hydroxyacyl-CoA dehydrogenase / enoyl-CoA hydratase / 3-hydroxybutyryl-CoA epimerase / enoyl-CoA isomerase: fadB.
* 3-Oxoadipyl-CoA <=> Succinyl-CoA. Succinyl-CoA + Acetyl-CoA <=> CoA + 3-Oxoadipyl-CoA (R00829, EC 2.3.1.16). Catalysed by acetyl-CoA acyltransferase: fadI, fadA.
* 3,4-Dihydroxy-L-phenylalanine <=> 4,5-seco-Dopa. 3,4-Dihydroxy-L-phenylalanine + Oxygen <=> 4,5-seco-Dopa (R08836, EC 1.13.11.-). Catalysed by 4,5-DOPA dioxygenase extradiol: ygiD (ACF2G4_11575).
* Coproporphyrin III <=> Fe-coproporphyrin III. Fe-coproporphyrin III + 2 H+ <=> Coproporphyrin III + Fe2+ (R11329, EC 4.99.1.9). Catalysed by protoporphyrin/coproporphyrin ferrochelatase: hemH.
* L-Leucine <=> 4-Methyl-2-oxopentanoate. L-Leucine + 2-Oxoglutarate <=> 4-Methyl-2-oxopentanoate + L-Glutamate (R01090, EC 2.6.1.42). Catalysed by branched-chain amino acid aminotransferase: ACF2G4_13680.
* D-Mannose 6-phosphate <=> D-Mannose 1-phosphate (R01818, EC 5.4.2.8). Catalysed by phosphomannomutase: cpsG (ACF2G4_07855).
* N-Acetyl-L-citrulline <=> L-Citrulline. N-Acetyl-L-citrulline + H2O <=> Acetate + L-Citrulline (R09107, EC 3.5.1.16). Catalysed by acetylornithine deacetylase: argE.
* Anthraniloyl-CoA <=> 2-Methylquinolin-4-ol. Anthraniloyl-CoA + 2 Malonyl-CoA <=> 2-Methylquinolin-4-ol + 3 CO2 + 3 CoA (R12049, EC 2.3.1.-). Catalysed by acyl carrier protein: ACF2G4_03020.
* Indoleglycerol phosphate <=> Indole. Indoleglycerol phosphate <=> Indole + D-Glyceraldehyde 3-phosphate (R02340, EC 4.2.1.20). Catalysed by tryptophan synthase alpha chain: trpA (ACF2G4_05975).
* Acetate <=> Acetyl-CoA. ATP + Acetate + CoA <=> AMP + Diphosphate + Acetyl-CoA (R00235, EC 6.2.1.1). Catalysed by acetyl-CoA synthetase: acs (ACF2G4_16050).
* 5,10-Methylenetetrahydrofolate <=> 5-Methyltetrahydrofolate. 5-Methyltetrahydrofolate + NAD+ <=> 5,10-Methylenetetrahydrofolate + NADH + H+ (R07168, EC 1.5.1.54). Catalysed by methylenetetrahydrofolate reductase (NADH): metF (ACF2G4_13820).
* Thiamin monophosphate <=> Thiamine. Thiamin monophosphate + H2O <=> Thiamine + Orthophosphate (R02135, EC 3.1.3.1, 3.1.3.100). Catalysed by alkaline phosphatase: phoA; ribosome biogenesis GTPase / thiamine phosphate phosphatase: rsgA (ACF2G4_12155).
* Urate <=> 5-Hydroxyisourate. Urate + NADH + H+ + Oxygen <=> 5-Hydroxyisourate + NAD+ + H2O (R09514, EC 1.14.13.113). Catalysed by FAD-dependent urate hydroxylase: hpxO (ACF2G4_05270).
* 5-Hydroxyisourate <=> 5-Hydroxy-2-oxo-4-ureido-2,5-dihydro-1H-imidazole-5-carboxylate. 5-Hydroxyisourate + H2O <=> 5-Hydroxy-2-oxo-4-ureido-2,5-dihydro-1H-imidazole-5-carboxylate (R06601, EC 3.5.2.17). Catalysed by 5-hydroxyisourate hydrolase: uraH (ACF2G4_04730), uraH (ACF2G4_18460).
* (S)-Allantoin <=> Allantoate. (S)-Allantoin + H2O <=> Allantoate (R02425, EC 3.5.2.5). Catalysed by allantoinase: puuE (ACF2G4_18390).
* L-Threonine <=> 2-Oxobutanoate. L-Threonine <=> 2-Oxobutanoate + Ammonia (R00996, EC 4.3.1.19). Catalysed by threonine dehydratase: ilvA (ACF2G4_13670).
* S-Adenosyl-L-homocysteine <=> S-Ribosyl-L-homocysteine. S-Adenosyl-L-homocysteine + H2O <=> S-Ribosyl-L-homocysteine + Adenine (R00194, EC 3.2.2.9). Catalysed by adenosylhomocysteine nucleosidase: mtnN.
* 7,8-Dihydroneopterin 3'-triphosphate <=> 6-Pyruvoyltetrahydropterin. 7,8-Dihydroneopterin 3'-triphosphate <=> 6-Pyruvoyltetrahydropterin + Triphosphate (R04286, EC 4.2.3.12). Catalysed by 6-pyruvoyltetrahydropterin/6-carboxytetrahydropterin synthase: queD.
* Indoleglycerol phosphate <=> L-Tryptophan. L-Serine + Indoleglycerol phosphate <=> L-Tryptophan + D-Glyceraldehyde 3-phosphate + H2O (R02722, EC 4.2.1.20). Catalysed by tryptophan synthase alpha chain: trpA.
* (2R)-O-Phospho-3-sulfolactate <=> (2R)-3-Sulfolactate. (2R)-O-Phospho-3-sulfolactate + H2O <=> (2R)-3-Sulfolactate + Orthophosphate (R05789, EC 3.1.3.71). Catalysed by 2-phosphosulfolactate phosphatase: ACF2G4_20720.
* (2R)-3-Sulfolactate <=> 3-Sulfopyruvate. (2R)-3-Sulfolactate + NAD+ <=> 3-Sulfopyruvate + NADH + H+ (R07136, EC 1.1.1.37). Catalysed by malate dehydrogenase: mdh.
* D-Glucuronate <=> D-Fructuronate (R01482, EC 5.3.1.12). Catalysed by glucuronate isomerase: uxaC (ACF2G4_11770).
* O-Phospho-L-homoserine <=> L-Threonine. O-Phospho-L-homoserine + H2O <=> L-Threonine + Orthophosphate (R01466, EC 4.2.3.1). Catalysed by threonine synthase: thrC (ACF2G4_17445).
* Reduced FMN <=> FMN. Reduced FMN + NAD+ <=> FMN + NADH + H+ (R05705, EC 1.5.1.41). Catalysed by NAD(P)H-flavin reductase: fre (ACF2G4_15490).
* Nitrate <=> Nitrite. 2 Ferrocytochrome + Nitrate <=> 2 Ferricytochrome + Nitrite + H2O (R03071, EC 1.9.6.1). Catalysed by nitrate reductase (cytochrome): napA.
* L-Ribulose 5-phosphate <=> D-Xylulose 5-phosphate (R05850, EC 5.1.3.4). Catalysed by L-ribulose-5-phosphate 4-epimerase: araD (ACF2G4_05855).
* D-Galacturonate <=> D-Tagaturonate (R01983, EC 5.3.1.12). Catalysed by glucuronate isomerase: uxaC.
* Acetoacetate <=> Acetone. Acetoacetate <=> Acetone + CO2 (R01366, EC 4.1.1.4). Catalysed by acetoacetate decarboxylase: ACF2G4_22595.
* 1-Dephospho-KDO2-lipid A <=> 1-PEtN-KDO2-lipid A. Phosphatidylethanolamine + 1-Dephospho-KDO2-lipid A <=> Diacylglycerol + 1-PEtN-KDO2-lipid A (R12202, EC 2.7.8.43). Catalysed by lipid A ethanolaminephosphotransferase: eptA (ACF2G4_06830).
* L-Serine <=> Pyruvate. L-Serine <=> Pyruvate + Ammonia (R00220, EC 4.3.1.19). Catalysed by threonine dehydratase: ilvA.
* 8-Amino-7-(carboxyamino)nonanoate <=> Dethiobiotin. 8-Amino-7-(carboxyamino)nonanoate + ATP <=> Dethiobiotin + ADP + Orthophosphate (R12934, EC 6.3.3.3). Catalysed by dethiobiotin synthetase: bioD.
* Decaprenol phosphate + UDP-N-acetyl-D-glucosamine <=> GlcNAc-pyrophosphoryldecaprenol. UDP-N-acetyl-D-glucosamine + Decaprenol phosphate <=> UMP + GlcNAc-pyrophosphoryldecaprenol (R12075, EC 2.7.8.35). Catalysed by UDP-GlcNAc:undecaprenyl-phosphate/decaprenyl-phosphate GlcNAc-1-phosphate transferase: wecA (ACF2G4_15190).
* GDP-mannose <=> GDP-4-dehydro-6-deoxy-D-mannose. GDP-mannose <=> GDP-4-dehydro-6-deoxy-D-mannose + H2O (R00888, EC 4.2.1.47). Catalysed by GDPmannose 4,6-dehydratase: gmd (ACF2G4_07850).
* S-Adenosyl-L-methionine <=> S-Adenosyl-L-homocysteine. S-Adenosyl-L-methionine + DNA cytosine <=> S-Adenosyl-L-homocysteine + 5-Methylcytosine in DNA (R04858, EC 2.1.1.37). Catalysed by DNA (cytosine-5)-methyltransferase 1: dcm (ACF2G4_07165).
* 1D-myo-Inositol 3-phosphate <=> myo-Inositol. 1D-myo-Inositol 3-phosphate + H2O <=> myo-Inositol + Orthophosphate (R01187, EC 3.1.3.25). Catalysed by myo-inositol-1(or 4)-monophosphatase: ACF2G4_00435.
* (R)-2-Methylmalate <=> 2-Methylmaleate. (R)-2-Methylmalate <=> 2-Methylmaleate + H2O (R03896, EC 4.2.1.35). Catalysed by 3-isopropylmalate/(R)-2-methylmalate dehydratase large subunit: leuC; 3-isopropylmalate/(R)-2-methylmalate dehydratase small subunit: leuD.
* 2-Methylmaleate <=> D-erythro-3-Methylmalate. 2-Methylmaleate + H2O <=> D-erythro-3-Methylmalate (R03898, EC 4.2.1.35). Catalysed by 3-isopropylmalate/(R)-2-methylmalate dehydratase large subunit: leuC; 3-isopropylmalate/(R)-2-methylmalate dehydratase small subunit: leuD.
* sn-Glycerol 3-phosphate <=> 1-Acyl-sn-glycerol 3-phosphate. sn-Glycerol 3-phosphate + Acyl-CoA <=> 1-Acyl-sn-glycerol 3-phosphate + CoA (R00851, EC 2.3.1.15). Catalysed by glycerol-3-phosphate O-acyltransferase: plsB (ACF2G4_15860).
* (S)-1-Pyrroline-5-carboxylate <=> L-Proline. L-Proline + NAD+ <=> (S)-1-Pyrroline-5-carboxylate + NADH + H+ (R01248, EC 1.5.1.2). Catalysed by pyrroline-5-carboxylate reductase: proC.
* 1,6-Anhydro-N-acetyl-beta-muramate <=> N-Acetylmuramic acid 6-phosphate. ATP + 1,6-Anhydro-N-acetyl-beta-muramate + H2O <=> ADP + N-Acetylmuramic acid 6-phosphate (R12755, EC 2.7.1.170). Catalysed by anhydro-N-acetylmuramic acid kinase: anmK (ACF2G4_04420).
* 4-Aminobutanoate <=> Succinate semialdehyde. 4-Aminobutanoate + 2-Oxoglutarate <=> Succinate semialdehyde + L-Glutamate (R01648, EC 2.6.1.19). Catalysed by 4-aminobutyrate aminotransferase / (S)-3-amino-2-methylpropionate transaminase / 5-aminovalerate transaminase: gabT.
* L-Arogenate <=> L-Phenylalanine. L-Arogenate <=> L-Phenylalanine + H2O + CO2 (R00691, EC 4.2.1.51). Catalysed by chorismate mutase / prephenate dehydratase: pheA.
* L-Ornithine <=> Putrescine. L-Ornithine <=> Putrescine + CO2 (R00670, EC 4.1.1.17). Catalysed by ornithine decarboxylase: ACF2G4_11025.
* UDP-N-acetyl-alpha-D-glucosamine <=> UDP-N-acetyl-D-mannosamine (R00420, EC 5.1.3.14). Catalysed by UDP-N-acetylglucosamine 2-epimerase (non-hydrolysing): wecB (ACF2G4_15200).
* Hexadecanoic acid <=> Palmitoyl-CoA. ATP + Hexadecanoic acid + CoA <=> AMP + Palmitoyl-CoA + Diphosphate (R01280, EC 6.2.1.3). Catalysed by long-chain-fatty-acid---CoA ligase: fadD (ACF2G4_06305).
* Ubiquinone + NADH + H+ => Ubiquinol + NAD+. Ubiquinone + NADH + H+ + 4 H+ <=> Ubiquinol + NAD+ + 4 H+ (R11945, EC 7.1.1.2). Catalysed by NADH-quinone oxidoreductase subunit B: ACF2G4_08535; NADH-quinone oxidoreductase subunit E: nuoE (ACF2G4_08525); NADH-quinone oxidoreductase subunit F: nuoF (ACF2G4_08520); NADH-quinone oxidoreductase subunit G: nuoG (ACF2G4_08515); NADH-quinone oxidoreductase subunit H: nuoH (ACF2G4_08510); NADH-quinone oxidoreductase subunit I: nuoI (ACF2G4_08505); NADH-quinone oxidoreductase subunit J: nuoJ (ACF2G4_08500); NADH-quinone oxidoreductase subunit K: nuoK (ACF2G4_08495); NADH-quinone oxidoreductase subunit L: nuoL (ACF2G4_08490); NADH-quinone oxidoreductase subunit M: nuoM (ACF2G4_08485); NADH-quinone oxidoreductase subunit N: nuoN (ACF2G4_08480).
* D-Ribose 5-phosphate <=> 5-Phospho-alpha-D-ribose 1-diphosphate. ATP + D-Ribose 5-phosphate <=> AMP + 5-Phospho-alpha-D-ribose 1-diphosphate (R01049, EC 2.7.6.1). Catalysed by ribose-phosphate pyrophosphokinase: prs (ACF2G4_03845).
* 2-Oxoadipate <=> Glutaryl-CoA. 2-Oxoadipate + CoA + NAD+ <=> Glutaryl-CoA + CO2 + NADH + H+ (R01933, EC 1.2.1.-). Catalysed by dihydrolipoyl dehydrogenase: lpdA; 2-oxoglutarate dehydrogenase E2 component (dihydrolipoamide succinyltransferase): odhB.
* 3-Oxostearoyl-[acp] <=> (3R)-3-Hydroxyoctadecanoyl-[acyl-carrier protein]. 3-Oxostearoyl-[acp] + NADPH + H+ <=> (3R)-3-Hydroxyoctadecanoyl-[acyl-carrier protein] + NADP+ (R07763, EC 1.1.1.100). Catalysed by 3-oxoacyl-[acyl-carrier protein] reductase: ACF2G4_03075.
* (3R)-3-Hydroxyoctadecanoyl-[acyl-carrier protein] <=> (2E)-Octadecenoyl-[acp]. (3R)-3-Hydroxyoctadecanoyl-[acyl-carrier protein] <=> (2E)-Octadecenoyl-[acp] + H2O (R07764, EC 2.3.1.-, 4.2.1.-). Catalysed by 3-hydroxyacyl-[acyl-carrier-protein] dehydratase: fabZ.
* (2E)-Octadecenoyl-[acp] <=> Octadecanoyl-[acyl-carrier protein]. (2E)-Octadecenoyl-[acp] + NADH + H+ <=> Octadecanoyl-[acyl-carrier protein] + NAD+ (R07765, EC 1.3.1.9). Catalysed by enoyl-[acyl-carrier protein] reductase I: fabI.
* Retinol <=> Retinal. Retinol + NAD+ <=> Retinal + NADH + H+ (R02124, EC 1.1.1.1). Catalysed by S-(hydroxymethyl)glutathione dehydrogenase / alcohol dehydrogenase: ACF2G4_08165.
* CoA <=> Acyl-carrier protein. CoA + Apo-[acyl-carrier protein] <=> Adenosine 3',5'-bisphosphate + Acyl-carrier protein (R01625, EC 2.7.8.7). Catalysed by holo-[acyl-carrier protein] synthase: acpS (ACF2G4_09790).
* Pantetheine 4'-phosphate <=> Dephospho-CoA. Dephospho-CoA + H2O <=> Pantetheine 4'-phosphate + AMP (R03036, EC 3.6.1.9). Catalysed by nucleoside triphosphate diphosphatase: mazG (ACF2G4_10405).
* (S)-3-Hydroxybutanoyl-CoA <=> (R)-3-Hydroxybutanoyl-CoA (R03276, EC 5.1.2.3). Catalysed by 3-hydroxyacyl-CoA dehydrogenase / enoyl-CoA hydratase / 3-hydroxybutyryl-CoA epimerase: fadJ; 3-hydroxyacyl-CoA dehydrogenase / enoyl-CoA hydratase / 3-hydroxybutyryl-CoA epimerase / enoyl-CoA isomerase: fadB.
* 3-Oxopropanoate <=> beta-Alanine. beta-Alanine + 2-Oxoglutarate <=> 3-Oxopropanoate + L-Glutamate (R00908, EC 2.6.1.19). Catalysed by 4-aminobutyrate aminotransferase / (S)-3-amino-2-methylpropionate transaminase / 5-aminovalerate transaminase: gabT.
* Propanoyl-CoA <=> Propanoyl phosphate. Propanoyl-CoA + Orthophosphate <=> Propanoyl phosphate + CoA (R00921, EC 2.3.1.8). Catalysed by phosphate acetyltransferase: pta.
* Propanoyl-CoA <=> 2-Methylacetoacetyl-CoA. Propanoyl-CoA + Acetyl-CoA <=> CoA + 2-Methylacetoacetyl-CoA (R00927, EC 2.3.1.16). Catalysed by acetyl-CoA acyltransferase: fadI, fadA.
* Fumarate <=> L-Aspartate. L-Aspartate <=> Fumarate + Ammonia (R00490, EC 4.3.1.1). Catalysed by aspartate ammonia-lyase: aspA (ACF2G4_16305).
* L-Glutamate <=> L-Glutamine. L-Glutamine + H2O <=> L-Glutamate + Ammonia (R00256, EC 6.3.5.5). Catalysed by carbamoyl-phosphate synthase large subunit: carB; carbamoyl-phosphate synthase small subunit: carA.
* 2-Oxoglutaramate <=> 2-Oxoglutarate. 2-Oxoglutaramate + H2O <=> 2-Oxoglutarate + Ammonia (R00269, EC 3.5.1.3). Catalysed by omega-amidase: ACF2G4_18465.
* L-Glutamate <=> D-Glutamate (R00260, EC 5.1.1.3). Catalysed by glutamate racemase: murI (ACF2G4_13750).
* L-Glutamate <=> (S)-1-Pyrroline-5-carboxylate. (S)-1-Pyrroline-5-carboxylate + NAD+ + 2 H2O <=> L-Glutamate + NADH + H+ (R00707, EC 1.2.1.88). Catalysed by RHH-type transcriptional regulator, proline utilization regulon repressor / proline dehydrogenase / delta 1-pyrroline-5-carboxylate dehydrogenase: putA.
* 2-Hydroxy-3-oxopropanoate <=> 2-Dehydro-3-deoxy-D-glucarate. 2-Hydroxy-3-oxopropanoate + Pyruvate <=> 2-Dehydro-3-deoxy-D-glucarate (R03277, EC 4.1.2.20). Catalysed by 2-dehydro-3-deoxyglucarate aldolase: garL (ACF2G4_10435).
* Glyoxylate <=> Glycolate. Glycolate + NADP+ <=> Glyoxylate + NADPH + H+ (R00465, EC 1.1.1.79). Catalysed by glyoxylate/hydroxypyruvate/2-ketogluconate reductase: ghrB.
* L-erythro-4-Hydroxyglutamate <=> L-1-Pyrroline-3-hydroxy-5-carboxylate. L-1-Pyrroline-3-hydroxy-5-carboxylate + NAD+ + 2 H2O <=> L-erythro-4-Hydroxyglutamate + NADH + H+ (R04444, EC 1.2.1.88). Catalysed by RHH-type transcriptional regulator, proline utilization regulon repressor / proline dehydrogenase / delta 1-pyrroline-5-carboxylate dehydrogenase: putA.
* L-erythro-4-Hydroxyglutamate <=> L-1-Pyrroline-3-hydroxy-5-carboxylate. L-1-Pyrroline-3-hydroxy-5-carboxylate + NADP+ + 2 H2O <=> L-erythro-4-Hydroxyglutamate + NADPH + H+ (R04445, EC 1.2.1.88). Catalysed by RHH-type transcriptional regulator, proline utilization regulon repressor / proline dehydrogenase / delta 1-pyrroline-5-carboxylate dehydrogenase: putA.
* L-erythro-4-Hydroxyglutamate <=> L-4-Hydroxyglutamate semialdehyde. L-erythro-4-Hydroxyglutamate + NADH + H+ <=> L-4-Hydroxyglutamate semialdehyde + NAD+ + H2O (R05051, EC 1.2.1.88). Catalysed by RHH-type transcriptional regulator, proline utilization regulon repressor / proline dehydrogenase / delta 1-pyrroline-5-carboxylate dehydrogenase: putA.
* Glycolaldehyde <=> Glycolate. Glycolaldehyde + NAD+ + H2O <=> Glycolate + NADH + H+ (R01333, EC 1.2.1.21). Catalysed by lactaldehyde dehydrogenase / glycolaldehyde dehydrogenase: aldA (ACF2G4_05450).
* Pyridoxine <=> Pyridoxine phosphate. ATP + Pyridoxine <=> ADP + Pyridoxine phosphate (R01909, EC 2.7.1.35). Catalysed by pyridoxine kinase: pdxY (ACF2G4_04535).
* Glycine <=> L-Threonine. L-Threonine <=> Glycine + Acetaldehyde (R00751, EC 4.1.2.48). Catalysed by threonine aldolase: ltaE (ACF2G4_02390).
* L-Threonine <=> L-2-Amino-3-oxobutanoic acid. L-Threonine + NAD+ <=> L-2-Amino-3-oxobutanoic acid + NADH + H+ (R01465, EC 1.1.1.103). Catalysed by threonine 3-dehydrogenase: tdh (ACF2G4_14035).
* Pyruvate <=> (S)-Lactate. (S)-Lactate + 2 Ferricytochrome c <=> Pyruvate + 2 Ferrocytochrome c + 2 H+ (R00196, EC 1.1.2.3). Catalysed by L-lactate dehydrogenase (cytochrome): lldD (ACF2G4_00205).
* Acetate <=> Acetyl adenylate. ATP + Acetate <=> Diphosphate + Acetyl adenylate (R00316, EC 6.2.1.1). Catalysed by acetyl-CoA synthetase: acs.
* Acetyl adenylate <=> Acetyl-CoA. Acetyl adenylate + CoA <=> AMP + Acetyl-CoA (R00236, EC 6.2.1.1). Catalysed by acetyl-CoA synthetase: acs.
* Methylphosphonate <=> alpha-D-Ribose 1-methylphosphonate 5-triphosphate. ATP + Methylphosphonate <=> alpha-D-Ribose 1-methylphosphonate 5-triphosphate + Adenine (R10185, EC 2.7.8.37). Catalysed by alpha-D-ribose 1-methylphosphonate 5-triphosphate synthase subunit PhnL: phnL (ACF2G4_07365); alpha-D-ribose 1-methylphosphonate 5-triphosphate synthase subunit PhnH: phnH (ACF2G4_07385); alpha-D-ribose 1-methylphosphonate 5-triphosphate synthase subunit PhnG: phnG (ACF2G4_07390).
* alpha-D-Ribose 1-methylphosphonate 5-triphosphate <=> alpha-D-Ribose 1-methylphosphonate 5-phosphate. alpha-D-Ribose 1-methylphosphonate 5-triphosphate + H2O <=> alpha-D-Ribose 1-methylphosphonate 5-phosphate + Diphosphate (R10186, EC 3.6.1.63). Catalysed by alpha-D-ribose 1-methylphosphonate 5-triphosphate diphosphatase: phnM (ACF2G4_07360).
* alpha-D-Ribose 1,2-cyclic phosphate 5-phosphate <=> D-Ribose 1,5-bisphosphate. alpha-D-Ribose 1,2-cyclic phosphate 5-phosphate + H2O <=> D-Ribose 1,5-bisphosphate (R10205, EC 3.1.4.55). Catalysed by phosphoribosyl 1,2-cyclic phosphate phosphodiesterase: phnP (ACF2G4_07350).
* D-Ribose 1,5-bisphosphate <=> 5-Phospho-alpha-D-ribose 1-diphosphate. D-Ribose 1,5-bisphosphate + ATP <=> 5-Phospho-alpha-D-ribose 1-diphosphate + ADP (R06836, EC 2.7.4.23). Catalysed by ribose 1,5-bisphosphokinase: phnN (ACF2G4_07355).
* (R)-Lactate <=> Methylglyoxal. (R)-Lactate <=> Methylglyoxal + H2O (R09796, EC 4.2.1.130). Catalysed by D-lactate dehydratase / protein deglycase: hchA (ACF2G4_04475).
* Methylglyoxal <=> Pyruvate. Methylglyoxal + NAD+ + H2O <=> Pyruvate + NADH + H+ (R00203, EC 1.2.1.22). Catalysed by lactaldehyde dehydrogenase / glycolaldehyde dehydrogenase: aldA.
* Acetyl phosphate <=> Acetate. Acetyl phosphate + H2O <=> Acetate + Orthophosphate (R00317, EC 3.6.1.7). Catalysed by acylphosphatase: yccX (ACF2G4_02780).
* Pyruvate <=> Acetyl-CoA. Pyruvate + CoA + NAD+ <=> Acetyl-CoA + CO2 + NADH + H+ (R00209, EC 1.2.1.104). Catalysed by pyruvate dehydrogenase E1 component: aceE (ACF2G4_17840); dihydrolipoyl dehydrogenase: lpdA; pyruvate dehydrogenase E2 component (dihydrolipoyllysine-residue acetyltransferase): aceF (ACF2G4_17845).
* Pyruvate <=> Acetyl-CoA. Acetyl-CoA + Formate <=> CoA + Pyruvate (R00212, EC 2.3.1.54). Catalysed by formate C-acetyltransferase: pflB (ACF2G4_02485).
* Pyruvate <=> (R)-Lactate. (R)-Lactate + NAD+ <=> Pyruvate + NADH + H+ (R00704, EC 1.1.1.28). Catalysed by D-lactate dehydrogenase (quinone): dld (ACF2G4_01990), dld (ACF2G4_04895).
* Pyruvate <=> L-Cysteine. L-Cysteine + H2O <=> Hydrogen sulfide + Pyruvate + Ammonia (R00782, EC 4.4.1.13). Catalysed by cysteine-S-conjugate beta-lyase: metC; cysteine-S-conjugate beta-lyase: ACF2G4_04715.
* L-Cystine <=> Thiocysteine. L-Cystine + H2O <=> Pyruvate + Ammonia + Thiocysteine (R02408, EC 4.4.1.13). Catalysed by cysteine-S-conjugate beta-lyase: metC; cysteine-S-conjugate beta-lyase: ACF2G4_04715.
* Pyruvate <=> Mercaptopyruvate. Mercaptopyruvate + Thioredoxin <=> Hydrogen sulfide + Pyruvate + Thioredoxin disulfide (R03105, EC 2.8.1.2). Catalysed by thiosulfate/3-mercaptopyruvate sulfurtransferase: sseA (ACF2G4_09670).
* Pyruvate <=> (R)-Lactate. (R)-Lactate + Quinone <=> Pyruvate + Hydroquinone (R11591, EC 1.1.5.12). Catalysed by D-lactate dehydrogenase (quinone): dld.
* Phosphoenolpyruvate <=> Pyruvate. Nucleoside triphosphate + Pyruvate <=> NDP + Phosphoenolpyruvate (R02320, EC 2.7.1.40). Catalysed by pyruvate kinase: pykF, pyk.
* Oxaloacetate <=> L-Aspartate. L-Aspartate + H2O + Oxygen <=> Oxaloacetate + Ammonia + Hydrogen peroxide (R00357, EC 1.4.3.16). Catalysed by L-aspartate oxidase: nadB.
* 2-Oxoglutarate <=> Succinyl-CoA. 2-Oxoglutarate + CoA + NAD+ <=> Succinyl-CoA + CO2 + NADH + H+ (R08549, EC 1.2.1.105). Catalysed by 2-oxoglutarate dehydrogenase E1 component: sucA; dihydrolipoyl dehydrogenase: lpdA; 2-oxoglutarate dehydrogenase E2 component (dihydrolipoamide succinyltransferase): odhB.
* Long-chain acyl-[acyl-carrier protein] <=> 5'-Methylthioadenosine. Acyl-[acyl-carrier protein] + S-Adenosyl-L-methionine <=> Acyl-carrier protein + 5'-Methylthioadenosine + N-Acyl-L-homoserine lactone (R08940, EC 2.3.1.184). Catalysed by acyl homoserine lactone synthase: ACF2G4_02895.
* 2-Methylprop-2-enoyl-CoA <=> (S)-3-Hydroxyisobutyryl-CoA. 2-Methylprop-2-enoyl-CoA + H2O <=> (S)-3-Hydroxyisobutyryl-CoA (R04224, EC 4.2.1.17). Catalysed by 3-hydroxyacyl-CoA dehydrogenase / enoyl-CoA hydratase / 3-hydroxybutyryl-CoA epimerase: fadJ; 3-hydroxyacyl-CoA dehydrogenase / enoyl-CoA hydratase / 3-hydroxybutyryl-CoA epimerase / enoyl-CoA isomerase: fadB.
* (S)-Methylmalonate semialdehyde <=> L-3-Aminoisobutanoate. L-3-Aminoisobutanoate + 2-Oxoglutarate <=> (S)-Methylmalonate semialdehyde + L-Glutamate (R04188, EC 2.6.1.22). Catalysed by 4-aminobutyrate aminotransferase / (S)-3-amino-2-methylpropionate transaminase / 5-aminovalerate transaminase: gabT.
* (9Z,12Z,15Z)-Octadecatrienoic acid <=> Phosphatidylcholine. Phosphatidylcholine + H2O <=> 1-Acyl-sn-glycero-3-phosphocholine + (9Z,12Z,15Z)-Octadecatrienoic acid (R07859, EC 3.1.1.4). Catalysed by phospholipase A1/A2: pldA (ACF2G4_15365).
* (9Z,12Z,15Z)-Octadecatrienoic acid <=> Phosphatidylcholine. Phosphatidylcholine + H2O <=> 2-Acyl-sn-glycero-3-phosphocholine + (9Z,12Z,15Z)-Octadecatrienoic acid (R07860, EC 3.1.1.32). Catalysed by phospholipase A1/A2: pldA.
* L-Phenylalanine <=> 2-Phenylacetamide. L-Phenylalanine + Oxygen <=> 2-Phenylacetamide + CO2 (R00698, EC 1.11.1.21). Catalysed by catalase-peroxidase: katG (ACF2G4_20400).
* 4-Coumaryl alcohol <=> p-Hydroxyphenyl lignin (R04007, EC 1.11.1.21). Catalysed by catalase-peroxidase: katG.
* Coniferyl alcohol <=> Guaiacyl lignin (R02596, EC 1.11.1.21). Catalysed by catalase-peroxidase: katG.
* Sinapyl alcohol <=> Syringyl lignin (R03919, EC 1.11.1.21). Catalysed by catalase-peroxidase: katG.
* Itaconate <=> Itaconyl-CoA. ATP + Itaconate + CoA <=> ADP + Orthophosphate + Itaconyl-CoA (R02404, EC 6.2.1.5). Catalysed by succinyl-CoA synthetase alpha subunit: sucD; succinyl-CoA synthetase beta subunit: sucC.
* 2-Deoxy-5-keto-D-gluconic acid 6-phosphate <=> 2-Deoxy-5-keto-D-gluconic acid. 2-Deoxy-5-keto-D-gluconic acid + ATP <=> 2-Deoxy-5-keto-D-gluconic acid 6-phosphate + ADP (R05661, EC 2.7.1.92). Catalysed by 5-dehydro-2-deoxygluconokinase: iolC (ACF2G4_13160).
* GTP <=> GMP. GTP + H2O <=> GMP + Diphosphate (R00426, EC 3.6.1.9). Catalysed by nucleoside triphosphate diphosphatase: mazG.
* GTP <=> Guanosine 3'-diphosphate 5'-triphosphate. ATP + GTP <=> AMP + Guanosine 3'-diphosphate 5'-triphosphate (R00429, EC 2.7.6.5). Catalysed by GTP pyrophosphokinase: relA (ACF2G4_10410); GTP diphosphokinase / guanosine-3',5'-bis(diphosphate) 3'-diphosphatase: spoT (ACF2G4_14185).
* Guanosine 3',5'-bis(diphosphate) <=> GDP. Guanosine 3',5'-bis(diphosphate) + H2O <=> GDP + Diphosphate (R00336, EC 3.1.7.2). Catalysed by GTP diphosphokinase / guanosine-3',5'-bis(diphosphate) 3'-diphosphatase: spoT.
* GDP <=> GTP. GTP + Pyruvate <=> GDP + Phosphoenolpyruvate (R00430, EC 2.7.1.40). Catalysed by pyruvate kinase: pykF, pyk.
* Guanine <=> GMP. GMP + Diphosphate <=> Guanine + 5-Phospho-alpha-D-ribose 1-diphosphate (R01229, EC 2.4.2.22, 2.4.2.8). Catalysed by hypoxanthine phosphoribosyltransferase: hpt (ACF2G4_17990); xanthine phosphoribosyltransferase: gpt (ACF2G4_00075).

The pathway described above: Metabolic pathways - Pantoea phytostimulans
KEGG pathway pphi01100
